A KEGG organism pathway
Organism: Aeromonas sp. CA23 (Prokaryotes > Bacteria > other Gammaproteobacteria > Aeromonas)
The steps and any description are KEGG's general ones. This genome's genes are matched to them by orthology.
Only part of this genome's gene assignments is listed here.

## Reaction sequence 1 (genes listed for only part of it)
1) Chorismate <=> Prephenate (R01715, EC 5.4.99.5). Catalysed by chorismate mutase / prephenate dehydratase: pheA (CK910_23205); chorismate mutase / prephenate dehydrogenase: tyrA (CK910_19660).
2) Prephenate => Phenylpyruvate. Prephenate <=> Phenylpyruvate + H2O + CO2 (R01373, EC 4.2.1.51). Catalysed by chorismate mutase / prephenate dehydratase: pheA.
3) Phenylpyruvate <=> L-Phenylalanine. Reaction R00694.

## Further reactions
Phosphoenolpyruvate + D-Erythrose 4-phosphate => 2-Dehydro-3-deoxy-D-arabino-heptonate 7-phosphate. Phosphoenolpyruvate + D-Erythrose 4-phosphate + H2O <=> 2-Dehydro-3-deoxy-D-arabino-heptonate 7-phosphate + Orthophosphate (R01826, EC 2.5.1.54). Catalysed by 3-deoxy-7-phosphoheptulonate synthase: CK910_12080, CK910_18075.
3-Dehydroquinate <=> 3-Dehydroshikimate. 3-Dehydroquinate <=> 3-Dehydroshikimate + H2O (R03084, EC 4.2.1.10). Catalysed by 3-dehydroquinate dehydratase II: aroQ (CK910_10315).
Shikimate 3-phosphate <=> 5-O-(1-Carboxyvinyl)-3-phosphoshikimate. Phosphoenolpyruvate + Shikimate 3-phosphate <=> Orthophosphate + 5-O-(1-Carboxyvinyl)-3-phosphoshikimate (R03460, EC 2.5.1.19). Catalysed by 3-phosphoshikimate 1-carboxyvinyltransferase: aroA (CK910_18080).
Chorismate => Anthranilate. Chorismate + Ammonia <=> Anthranilate + Pyruvate + H2O (R00985, EC 4.1.3.27). Catalysed by anthranilate synthase component I: CK910_12420.
Chorismate => Anthranilate. Chorismate + L-Glutamine <=> Anthranilate + Pyruvate + L-Glutamate (R00986, EC 4.1.3.27). Catalysed by anthranilate synthase component I: CK910_12420.
Prephenate <=> 3-(4-Hydroxyphenyl)pyruvate. Prephenate + NAD+ <=> 3-(4-Hydroxyphenyl)pyruvate + CO2 + NADH + H+ (R01728, EC 1.3.1.12). Catalysed by chorismate mutase / prephenate dehydrogenase: tyrA.
L-Arogenate => L-Phenylalanine. L-Arogenate <=> L-Phenylalanine + H2O + CO2 (R00691, EC 4.2.1.51). Catalysed by chorismate mutase / prephenate dehydratase: pheA.

Name of this pathway: Phenylalanine, tyrosine and tryptophan biosynthesis - Aeromonas sp. CA23
KEGG pathway aero00400
Class: Metabolism > Amino acid metabolism

## Modules complete in this genome
Shikimate pathway, phosphoenolpyruvate + erythrose-4P => chorismate (M00022)
Tryptophan biosynthesis, chorismate => tryptophan (M00023)
Phenylalanine biosynthesis, chorismate => phenylpyruvate => phenylalanine (M00024)
Tyrosine biosynthesis, chorismate => HPP => tyrosine (M00025)
